Biosynthesis of ansamycins in Buchnera aphidicola subsp. Acyrthosiphon pisum (strain JF99)
Subsystem of Path2Models BMID000000142739, a genome-scale metabolic model of Buchnera aphidicola subsp. Acyrthosiphon pisum (strain JF99). It holds 1 reaction and 1 gene.
The model assigns no subsystems; reactions are grouped by the KEGG pathway of their KEGG reaction, so a group may be only a fragment of its pathway. Arrows are two-way because the pipeline did not curate directions.

reaction | equation | compartment | EC | gene rule | PMID
sedoheptulose-7-phosphate:D-glyceraldehyde-3-phosphate glycolaldehydetransferase | sedoheptulose 7-phosphate(2-) + 1-deoxy-1-imino-D-erythrose 4-phosphate ⇌ 3-amino-3-deoxy-D-fructose 6-phosphate + D-ribose 5-phosphate | intracellular | 2.2.1.-, 2.2.1.1 | CWS_00460 | -